PHOSPHATIDYLINOSITOL PHOSPHATE METABOLISM in an organism or community that the file does not name
Subsystem of 0349f526-7816-4a7d-9967-1f75dd9ff00a (blhansen/GEM_method_review), a genome-scale metabolic model of an organism or community that the file does not name. It holds 3 reactions and 1 gene.
The model file names no subsystems; reactions are grouped by the subsystem or pathway that their identifiers have in BiGG, VMH, KEGG or MetaCyc, so a group may be only a fragment of its pathway.

1. RE1447 (RE1447N), EC 3.1.3.66, 3.1.3.78
   H2O + 1-phosphatidyl-1D-myo-inositol 4,5-bisphosphate <=> 5 H+ + 1-phosphatidyl-1D-myo-inositol 5-phosphate(3-) + phosphate  (nucleus)

2. RE1448 (RE1448N)
   H2O + 1-phosphatidyl-1D-myo-inositol 5-phosphate(3-) <=> 1-phosphatidyl-1D-myo-inositol(1-) + phosphate  (nucleus)

3. RE3273 (RE3273C)
   H2O + 1-phosphatidyl-1D-myo-inositol(1-) <=> H+ + myo-inositol + phosphatidate(2-)  (cytoplasm)
   Genes: HGNC:9068